mergedModel (LewisLabUCSD/celegans_reconciliation): phenylalanine degradation
Organism: Caenorhabditis elegans
6 reactions and 8 genes.

1. L-Phenylalanine:2-oxoglutarate aminotransferase
   2-Oxoglutarate + phenylalanine ⇌ L-glutamate + Phenylpyruvate  (cytosol)
   Genes: (got-1.1 [WBGene00020145] or got-1.2 [WBGene00020146] or got-1.3 [WBGene00015771]) or tatn-1 [WBGene00009628]
   Note: Synonyms: none
proteins: F42D1.2
citations:

2. Aromatic amino acid transferase
   L-glutamate + Phenylpyruvate ⇌ 2-Oxoglutarate + phenylalanine  (cytosol)
   Genes: (got-1.2 [WBGene00020146]) or (got-1.1 [WBGene00020145]) or (got-2.2 [WBGene00015778]) or (got-1.3 [WBGene00015771]) or (tatn-1 [WBGene00009628])
   Note: Synonyms: none
proteins: T01C8.5, T01C8.4, MONOMER909-666, C14E2.2
citations:

3. Phenylpyruvate:oxygen oxidoreductase (hydroxylating,decarboxylating)
   Phenylpyruvate + O2 → 2-Hydroxyphenylacetate + CO2  (cytosol)
   Genes: C31H2.4 [WBGene00016294] or hpd-1 [WBGene00001993]
   Note: Synonyms: none
proteins: T21C12.2
citations:

4. RXN909 56 c
   2-Hydroxyphenylacetate + H+ + NADH + O2 → H2O + Homogentisate + NAD+  (cytosol)
   Note: Synonyms: none
citations:

5. L-Phenylalanine:2-oxoglutarate aminotransferase
   2-Oxoglutarate + phenylalanine ⇌ L-glutamate + Phenylpyruvate  (mitochondrion)
   Genes: tatn-1 [WBGene00009628]
   Note: Synonyms: none
proteins: F42D1.2
citations:

6. Aromatic amino acid transferase
   L-glutamate + Phenylpyruvate ⇌ 2-Oxoglutarate + phenylalanine  (mitochondrion)
   Genes: (got-2.1 [WBGene00016652]) or (got-2.2 [WBGene00015778])
   Note: Synonyms: none
proteins: C44E4.3, MONOMER909-666
citations: